Metabolism of xenobiotics by cytochrome P450 in Chromobacterium haemolyticum
Subsystem of 394935.39 (emmamglass/ProbioticsAndWomensHealth), a genome-scale metabolic model of Chromobacterium haemolyticum. It holds 20 reactions and 21 genes.
The model file names no subsystems; reactions are grouped by the subsystem or pathway that their identifiers have in BiGG, VMH, KEGG or MetaCyc, so a group may be only a fragment of its pathway.
The model names genes by KEGG entries, such as crz:D1345_17660. These are probably homologs, not this organism's own genes.

- 2,3-Epoxyaflatoxin B1 + GSH <-> Aflatoxin B1exo-8,9-epoxide-GSH in the cytosol. glutathione-S-transferase (EC 2.5.1.18), encoded by crz:D1345_17660 or cthe:Chro_0852 or app:CAP2UW1_3233 or thi:THI_2919 or crz:D1345_14155 or chae:CH06BL_20410 or samy:DB32_006865 or rbd:ALSL_1589 or chae:CH06BL_40180 or hoh:Hoch_1299 or rei:IE4771_CH02449 or crz:D1345_22945 or crz:D1345_22560 or cuh:BJN34_14190 or crz:D1345_04420 or chae:CH06BL_02140 or mrm:A7982_02346 or sjp:SJA_C1-19860.
- 2,2-Dichlorooxirane + GSH <-> 2-(S-Glutathionyl)acetyl chloride + Cl- + H+ in the cytosol. 1,1-Dichloroethylene-Epoxide:Glutathione S-(Chloroepoxyethyl)Transferase [2-(S-Glutathionyl)Acetyl-Chloride-Forming] (EC 2.5.1.18), encoded by crz:D1345_17660 or cthe:Chro_0852 or app:CAP2UW1_3233 or thi:THI_2919 or crz:D1345_14155 or chae:CH06BL_20410 or samy:DB32_006865 or rbd:ALSL_1589 or chae:CH06BL_40180 or hoh:Hoch_1299 or rei:IE4771_CH02449 or crz:D1345_22945 or crz:D1345_22560 or cuh:BJN34_14190 or crz:D1345_04420 or chae:CH06BL_02140 or mrm:A7982_02346 or sjp:SJA_C1-19860.
- TCE + GSH <-> DCVG + H+ + Cl- in the cytosol. Trichloroethene:Glutathione S-(1,2-Dichlorovinyl)Transferase (EC 2.5.1.18), encoded by crz:D1345_17660 or cthe:Chro_0852 or app:CAP2UW1_3233 or thi:THI_2919 or crz:D1345_14155 or chae:CH06BL_20410 or samy:DB32_006865 or rbd:ALSL_1589 or chae:CH06BL_40180 or hoh:Hoch_1299 or rei:IE4771_CH02449 or crz:D1345_22945 or crz:D1345_22560 or cuh:BJN34_14190 or crz:D1345_04420 or chae:CH06BL_02140 or mrm:A7982_02346 or sjp:SJA_C1-19860.
- GSH + 2-(S-Glutathionyl)acetyl chloride <-> 2-(S-Glutathionyl)acetyl glutathione + H+ + Cl- in the cytosol. 2-(S-Glutathionyl)Acetyl-Chloride:Glutathione 2-(S-Glutathionyl)Acetyltransferase (EC 2.5.1.18), encoded by crz:D1345_17660 or cthe:Chro_0852 or app:CAP2UW1_3233 or thi:THI_2919 or crz:D1345_14155 or chae:CH06BL_20410 or samy:DB32_006865 or rbd:ALSL_1589 or chae:CH06BL_40180 or hoh:Hoch_1299 or rei:IE4771_CH02449 or crz:D1345_22945 or crz:D1345_22560 or cuh:BJN34_14190 or crz:D1345_04420 or chae:CH06BL_02140 or mrm:A7982_02346 or sjp:SJA_C1-19860.
- Chloroacetyl chloride + GSH <-> S-(2-Chloroacetyl)glutathione + H+ + Cl- in the cytosol. Chloroacetyl-Chloride:Glutathione S-Chloroacetyltransferase (EC 2.5.1.18), encoded by crz:D1345_17660 or cthe:Chro_0852 or app:CAP2UW1_3233 or thi:THI_2919 or crz:D1345_14155 or chae:CH06BL_20410 or samy:DB32_006865 or rbd:ALSL_1589 or chae:CH06BL_40180 or hoh:Hoch_1299 or rei:IE4771_CH02449 or crz:D1345_22945 or crz:D1345_22560 or cuh:BJN34_14190 or crz:D1345_04420 or chae:CH06BL_02140 or mrm:A7982_02346 or sjp:SJA_C1-19860.
- 1-Nitronaphthalene-5,6-oxide + GSH <-> 1-Nitro-5-hydroxy-6-glutathionyl-5,6-dihydronaphthalene in the cytosol. 1-Nitro-5-Hydroxy-6-Glutathionyl-5,6-Dihydronaphthalene Glutathione-Lyase (Epoxide-Forming) (EC 2.5.1.18), encoded by crz:D1345_17660 or cthe:Chro_0852 or app:CAP2UW1_3233 or thi:THI_2919 or crz:D1345_14155 or chae:CH06BL_20410 or samy:DB32_006865 or rbd:ALSL_1589 or chae:CH06BL_40180 or hoh:Hoch_1299 or rei:IE4771_CH02449 or crz:D1345_22945 or crz:D1345_22560 or cuh:BJN34_14190 or crz:D1345_04420 or chae:CH06BL_02140 or mrm:A7982_02346 or sjp:SJA_C1-19860.
- 1-Nitronaphthalene-7,8-oxide + GSH <-> 1-Nitro-7-hydroxy-8-glutathionyl-7,8-dihydronaphthalene in the cytosol. 1-Nitro-7-Hydroxy-8-Glutathionyl-7,8-Dihydronaphthalene Glutathione-Lyase (Epoxide-Forming) (EC 2.5.1.18), encoded by crz:D1345_17660 or cthe:Chro_0852 or app:CAP2UW1_3233 or thi:THI_2919 or crz:D1345_14155 or chae:CH06BL_20410 or samy:DB32_006865 or rbd:ALSL_1589 or chae:CH06BL_40180 or hoh:Hoch_1299 or rei:IE4771_CH02449 or crz:D1345_22945 or crz:D1345_22560 or cuh:BJN34_14190 or crz:D1345_04420 or chae:CH06BL_02140 or mrm:A7982_02346 or sjp:SJA_C1-19860.
- Bromobenzene-2,3-oxide + GSH <-> 2,3-Dihydro-2-S-glutathionyl-3-hydroxy bromobenzene in the cytosol. 2,3-Dihydro-2-S-Glutathionyl-3-Hydroxy Bromobenzene Glutathione-Lyase (Epoxide-Forming) (EC 2.5.1.18), encoded by crz:D1345_17660 or cthe:Chro_0852 or app:CAP2UW1_3233 or thi:THI_2919 or crz:D1345_14155 or chae:CH06BL_20410 or samy:DB32_006865 or rbd:ALSL_1589 or chae:CH06BL_40180 or hoh:Hoch_1299 or rei:IE4771_CH02449 or crz:D1345_22945 or crz:D1345_22560 or cuh:BJN34_14190 or crz:D1345_04420 or chae:CH06BL_02140 or mrm:A7982_02346 or sjp:SJA_C1-19860.
- Benzo[a]pyrene-cis-7,8-dihydrodiol + GSH <-> 7,8-Dihydro-7-hydroxy-8-S-glutathionyl-benzo[a]pyrene + H2O in the cytosol. 7,8-dihydro-7-hydroxy-8-S-glutathionyl-benzo[a]pyrene hydrolase (EC 2.5.1.18), encoded by crz:D1345_17660 or cthe:Chro_0852 or app:CAP2UW1_3233 or thi:THI_2919 or crz:D1345_14155 or chae:CH06BL_20410 or samy:DB32_006865 or rbd:ALSL_1589 or chae:CH06BL_40180 or hoh:Hoch_1299 or rei:IE4771_CH02449 or crz:D1345_22945 or crz:D1345_22560 or cuh:BJN34_14190 or crz:D1345_04420 or chae:CH06BL_02140 or mrm:A7982_02346 or sjp:SJA_C1-19860.
- (1S,2R)-Naphthalene epoxide + GSH <-> (1S)-Hydroxy-(2S)-glutathionyl-1,2-dihydronaphthalene in the cytosol. (1S)-Hydroxy-(2S)-Glutathionyl-1,2-Dihydronaphthalene Glutathione-Lyase (Epoxide-Forming) (EC 2.5.1.18), encoded by crz:D1345_17660 or cthe:Chro_0852 or app:CAP2UW1_3233 or thi:THI_2919 or crz:D1345_14155 or chae:CH06BL_20410 or samy:DB32_006865 or rbd:ALSL_1589 or chae:CH06BL_40180 or hoh:Hoch_1299 or rei:IE4771_CH02449 or crz:D1345_22945 or crz:D1345_22560 or cuh:BJN34_14190 or crz:D1345_04420 or chae:CH06BL_02140 or mrm:A7982_02346 or sjp:SJA_C1-19860.
- 2,2-Dichloroacetaldehyde + GSH <-> S-(2,2-Dichloro-1-hydroxy)ethyl glutathione in the cytosol. S-(2,2-Dichloro-1-Hydroxy)Ethyl-Glutathione 2,2-Dichloroacetaldehyde-Lyase (Glutathione-Forming) (EC 2.5.1.18), encoded by crz:D1345_17660 or cthe:Chro_0852 or app:CAP2UW1_3233 or thi:THI_2919 or crz:D1345_14155 or chae:CH06BL_20410 or samy:DB32_006865 or rbd:ALSL_1589 or chae:CH06BL_40180 or hoh:Hoch_1299 or rei:IE4771_CH02449 or crz:D1345_22945 or crz:D1345_22560 or cuh:BJN34_14190 or crz:D1345_04420 or chae:CH06BL_02140 or mrm:A7982_02346 or sjp:SJA_C1-19860.
- Benzo[a]pyrene-4,5-oxide + GSH <-> 4,5-Dihydro-4-hydroxy-5-S-glutathionyl-benzo[a]pyrene in the cytosol. 4,5-Dihydro-4-Hydroxy-5-S-Glutathionyl-Benzo[A]Pyrene Glutathione-Lyase (Epoxide-Forming) (EC 2.5.1.18), encoded by crz:D1345_17660 or cthe:Chro_0852 or app:CAP2UW1_3233 or thi:THI_2919 or crz:D1345_14155 or chae:CH06BL_20410 or samy:DB32_006865 or rbd:ALSL_1589 or chae:CH06BL_40180 or hoh:Hoch_1299 or rei:IE4771_CH02449 or crz:D1345_22945 or crz:D1345_22560 or cuh:BJN34_14190 or crz:D1345_04420 or chae:CH06BL_02140 or mrm:A7982_02346 or sjp:SJA_C1-19860.
- 2-Bromoacetaldehyde + GSH <-> HBr + S-(Formylmethyl)glutathione + H+ in the cytosol. 2-Bromoacetaldehyde:Glutathione S-(Formylmethyl)Transferase (EC 2.5.1.18), encoded by crz:D1345_17660 or cthe:Chro_0852 or app:CAP2UW1_3233 or thi:THI_2919 or crz:D1345_14155 or chae:CH06BL_20410 or samy:DB32_006865 or rbd:ALSL_1589 or chae:CH06BL_40180 or hoh:Hoch_1299 or rei:IE4771_CH02449 or crz:D1345_22945 or crz:D1345_22560 or cuh:BJN34_14190 or crz:D1345_04420 or chae:CH06BL_02140 or mrm:A7982_02346 or sjp:SJA_C1-19860.
- 1,2-Dibromoethane + GSH <-> Glutathione episulfonium ion + H+ + 2 HBr in the cytosol. 1,2-Dibromoethane:Glutathione Ethylenetransferase (EC 2.5.1.18), encoded by crz:D1345_17660 or cthe:Chro_0852 or app:CAP2UW1_3233 or thi:THI_2919 or crz:D1345_14155 or chae:CH06BL_20410 or samy:DB32_006865 or rbd:ALSL_1589 or chae:CH06BL_40180 or hoh:Hoch_1299 or rei:IE4771_CH02449 or crz:D1345_22945 or crz:D1345_22560 or cuh:BJN34_14190 or crz:D1345_04420 or chae:CH06BL_02140 or mrm:A7982_02346 or sjp:SJA_C1-19860.
- GSH + (1S,2R)-Naphthalene epoxide <-> (1R)-Glutathionyl-(2R)-hydroxy-1,2-dihydronaphthalene in the cytosol. (1R)-Glutathionyl-(2R)-Hydroxy-1,2-Dihydronaphthalene Glutathione-Lyase (Epoxide-Forming) (EC 2.5.1.18), encoded by crz:D1345_17660 or cthe:Chro_0852 or app:CAP2UW1_3233 or thi:THI_2919 or crz:D1345_14155 or chae:CH06BL_20410 or samy:DB32_006865 or rbd:ALSL_1589 or chae:CH06BL_40180 or hoh:Hoch_1299 or rei:IE4771_CH02449 or crz:D1345_22945 or crz:D1345_22560 or cuh:BJN34_14190 or crz:D1345_04420 or chae:CH06BL_02140 or mrm:A7982_02346 or sjp:SJA_C1-19860.
- Bromobenzene-3,4-oxide + GSH <-> 3,4-Dihydro-3-hydroxy-4-S-glutathionyl bromobenzene in the cytosol. 3,4-Dihydro-3-Hydroxy-4-S-Glutathionyl Bromobenzene Glutathione-Lyase (Epoxide-Forming) (EC 2.5.1.18), encoded by crz:D1345_17660 or cthe:Chro_0852 or app:CAP2UW1_3233 or thi:THI_2919 or crz:D1345_14155 or chae:CH06BL_20410 or samy:DB32_006865 or rbd:ALSL_1589 or chae:CH06BL_40180 or hoh:Hoch_1299 or rei:IE4771_CH02449 or crz:D1345_22945 or crz:D1345_22560 or cuh:BJN34_14190 or crz:D1345_04420 or chae:CH06BL_02140 or mrm:A7982_02346 or sjp:SJA_C1-19860.
- GSH + 1-Nitronaphthalene-5,6-oxide <-> 1-Nitro-5-glutathionyl-6-hydroxy-5,6-dihydronaphthalene in the cytosol. 1-Nitro-5-Glutathionyl-6-Hydroxy-5,6-Dihydronaphthalene Glutathione-Lyase (Epoxide-Forming) (EC 2.5.1.18), encoded by crz:D1345_17660 or cthe:Chro_0852 or app:CAP2UW1_3233 or thi:THI_2919 or crz:D1345_14155 or chae:CH06BL_20410 or samy:DB32_006865 or rbd:ALSL_1589 or chae:CH06BL_40180 or hoh:Hoch_1299 or rei:IE4771_CH02449 or crz:D1345_22945 or crz:D1345_22560 or cuh:BJN34_14190 or crz:D1345_04420 or chae:CH06BL_02140 or mrm:A7982_02346 or sjp:SJA_C1-19860.
- (1R,2S)-Naphthalene epoxide + GSH <-> (1R)-Hydroxy-(2R)-glutathionyl-1,2-dihydronaphthalene in the cytosol. (1R)-Hydroxy-(2R)-Glutathionyl-1,2-Dihydronaphthalene Glutathione-Lyase (Epoxide-Forming) (EC 2.5.1.18), encoded by crz:D1345_17660 or cthe:Chro_0852 or app:CAP2UW1_3233 or thi:THI_2919 or crz:D1345_14155 or chae:CH06BL_20410 or samy:DB32_006865 or rbd:ALSL_1589 or chae:CH06BL_40180 or hoh:Hoch_1299 or rei:IE4771_CH02449 or crz:D1345_22945 or crz:D1345_22560 or cuh:BJN34_14190 or crz:D1345_04420 or chae:CH06BL_02140 or mrm:A7982_02346 or sjp:SJA_C1-19860.
- GSH + 1-Nitronaphthalene-7,8-oxide <-> 1-Nitro-7-glutathionyl-8-hydroxy-7,8-dihydronaphthalene in the cytosol. 1-Nitro-7-Glutathionyl-8-Hydroxy-7,8-Dihydronaphthalene Glutathione-Lyase (Epoxide-Forming) (EC 2.5.1.18), encoded by crz:D1345_17660 or cthe:Chro_0852 or app:CAP2UW1_3233 or thi:THI_2919 or crz:D1345_14155 or chae:CH06BL_20410 or samy:DB32_006865 or rbd:ALSL_1589 or chae:CH06BL_40180 or hoh:Hoch_1299 or rei:IE4771_CH02449 or crz:D1345_22945 or crz:D1345_22560 or cuh:BJN34_14190 or crz:D1345_04420 or chae:CH06BL_02140 or mrm:A7982_02346 or sjp:SJA_C1-19860.
- Chloral hydrate + NADH + H+ <-> Trichloroethanol + H2O + NAD in the cytosol. Trichloroethanol:NAD+ oxidoreductase (EC 1.1.1.1), encoded by crz:D1345_20275 or brj:BKD03_04420 or reh:H16_B1699.

Genes: crz:D1345_17660, cthe:Chro_0852, app:CAP2UW1_3233, thi:THI_2919, crz:D1345_14155, chae:CH06BL_20410, samy:DB32_006865, rbd:ALSL_1589, chae:CH06BL_40180, hoh:Hoch_1299, rei:IE4771_CH02449, crz:D1345_22945, crz:D1345_22560, cuh:BJN34_14190, crz:D1345_04420, chae:CH06BL_02140, mrm:A7982_02346, sjp:SJA_C1-19860, crz:D1345_20275, brj:BKD03_04420, reh:H16_B1699